One subsystem of ipfasbml (Nexia23/Plasmodium_abs_FBA), a genome-scale metabolic model of Plasmodium falciparum 3D7: 11 reactions and 10 genes.

1. Acetyl phosphate phosphohydrolase, EC 3.6.1.7
   H2O + Acetyl phosphate => Orthophosphate + Acetate + 2 H+  (cytoplasm)
   Genes: PF3D7_1111500

2. Acetate:CoA ligase (ADP-forming), EC 6.2.1.13
   ATP + CoA + Acetate <=> ADP + Orthophosphate + Acetyl-CoA  (cytoplasm)
   Genes: PF3D7_1437700

3. Acetate:CoA ligase (AMP-forming), EC 6.2.1.1
   ATP + CoA + Acetate + H+ <=> Diphosphate + AMP + Acetyl-CoA  (cytoplasm)
   Genes: ACAS [PF3D7_0627800]

4. acetyl adenylate:CoA acetyltransferase, EC 6.2.1.1
   CoA + Acetyl adenylate <=> AMP + Acetyl-CoA  (cytoplasm)
   Genes: ACAS [PF3D7_0627800]

5. ATP:acetate adenylyltransferase, EC 6.2.1.1
   ATP + Acetate + H+ <=> Diphosphate + Acetyl adenylate  (cytoplasm)
   Genes: ACAS [PF3D7_0627800]

6. (R)-S-Lactoylglutathione hydrolase, EC 3.1.2.6
   H2O + (R)-S-Lactoylglutathione => Glutathione + H+ + (R)-Lactate  (cytoplasm)
   Genes: cGLO2 [PF3D7_0406400]

7. (S)-Lactate:NAD+ oxidoreductase, EC 1.1.1.27
   NAD+ + (S)-Lactate <=> NADH + Pyruvate + H+  (cytoplasm)
   Genes: LDH [PF3D7_1324900] or PF3D7_1325200

8. (S)-malate:NAD+ oxidoreductase, EC 1.1.1.37, 1.1.1.299
   NAD+ + (S)-Malate <=> NADH + Oxaloacetate + H+  (cytoplasm)
   Genes: MDH [PF3D7_0618500]

9. ATP:oxaloacetate carboxy-lyase (transphosphorylating;phosphoenolpyruvate-forming), EC 4.1.1.49
   ATP + Oxaloacetate + H+ => ADP + CO2 + Phosphoenolpyruvate  (cytoplasm)
   Genes: PEPCK [PF3D7_1342800]

10. phosphate:oxaloacetate carboxy-lyase (adding phosphate;phosphoenolpyruvate-forming);, EC 4.1.1.31
   Orthophosphate + Oxaloacetate + 2 H+ <=> H2O + CO2 + Phosphoenolpyruvate  (cytoplasm)
   Genes: PEPC [PF3D7_1426700]

11. (R)-S-Lactoylglutathione hydrolase, EC 3.1.2.6
   H2O + (R)-S-Lactoylglutathione => Glutathione + H+ + (R)-Lactate  (apicoplast)
   Genes: tGLO2 [PF3D7_1205700]

Subsystem: Pyruvate metabolism